Cell Envelope Biosynthesis in Burkholderia gladioli
Subsystem of Burkholderia.gladioli_23_model (LanCong07/maize), a genome-scale metabolic model of Burkholderia gladioli. It holds 27 reactions and 4 genes.
The model file names no subsystems; reactions are grouped by the subsystem or pathway that their identifiers have in BiGG, VMH, KEGG or MetaCyc, so a group may be only a fragment of its pathway.

1. Fatty-acid-CoA ligase (decanoate transport via vectoral Co-A coupling)
   ATP [cytosol] + CoA [cytosol] + Decanoate (n-C10:0) [periplasm] + H+ [periplasm] → AMP [cytosol] + Decanoyl-CoA (n-C10:0CoA) [cytosol] + H+ [cytosol] + Diphosphate [cytosol]
   Genes: bin2_SPAdes_re_assembly_contigs_fa_102 or bin2_SPAdes_re_assembly_contigs_fa_93

2. Fatty-acid-CoA thioesterase (decanoate), EC 3.1.2.2
   Decanoyl-CoA (n-C10:0CoA) + H2O → CoA + Decanoate (n-C10:0) + H+  (cytosol)

3. Fatty-acid-CoA ligase (dodecanoate transport via vectoral Co-A coupling)
   ATP [cytosol] + CoA [cytosol] + Dodecanoate (n-C12:0) [periplasm] + H+ [periplasm] → AMP [cytosol] + Dodecanoyl-CoA (n-C12:0CoA) [cytosol] + H+ [cytosol] + Diphosphate [cytosol]
   Genes: bin2_SPAdes_re_assembly_contigs_fa_102 or bin2_SPAdes_re_assembly_contigs_fa_93

4. Fatty-acid-CoA thioesterase (dodecanoate), EC 3.1.2.2
   Dodecanoyl-CoA (n-C12:0CoA) + H2O → CoA + Dodecanoate (n-C12:0) + H+  (cytosol)

5. Fatty-acid-CoA ligase (tetradecanoate transport via vectoral Co-A coupling)
   ATP [cytosol] + CoA [cytosol] + H+ [periplasm] + Tetradecanoate (n-C14:0) [periplasm] → AMP [cytosol] + H+ [cytosol] + Diphosphate [cytosol] + Tetradecanoyl-CoA (n-C14:0CoA) [cytosol]
   Genes: bin2_SPAdes_re_assembly_contigs_fa_102 or bin2_SPAdes_re_assembly_contigs_fa_93

6. Fatty-acid-CoA thioesterase (tetradecanoate), EC 3.1.2.2
   H2O + Tetradecanoyl-CoA (n-C14:0CoA) → CoA + H+ + Tetradecanoate (n-C14:0)  (cytosol)

7. Fatty-acid-CoA ligase (tetradecenoate transport via vectoral Co-A coupling)
   ATP [cytosol] + CoA [cytosol] + H+ [periplasm] + Tetradecenoate (n-C14:1) [periplasm] → AMP [cytosol] + H+ [cytosol] + Diphosphate [cytosol] + Tetradecenoyl-CoA (n-C14:1CoA) [cytosol]
   Genes: bin2_SPAdes_re_assembly_contigs_fa_102 or bin2_SPAdes_re_assembly_contigs_fa_93

8. Fatty-acid-CoA thioesterase (tetradecenoate)
   H2O + Tetradecenoyl-CoA (n-C14:1CoA) → CoA + H+ + Tetradecenoate (n-C14:1)  (cytosol)

9. Fatty-acid-CoA ligase (hexadecanoate transport via vectoral Co-A coupling)
   ATP [cytosol] + CoA [cytosol] + H+ [periplasm] + Hexadecanoate (n-C16:0) [periplasm] → AMP [cytosol] + H+ [cytosol] + Palmitoyl-CoA (n-C16:0CoA) [cytosol] + Diphosphate [cytosol]
   Genes: bin2_SPAdes_re_assembly_contigs_fa_102 or bin2_SPAdes_re_assembly_contigs_fa_93

10. Fatty-acid-CoA thioesterase (hexadecanoate), EC 3.1.2.2, 3.1.2.22
   H2O + Palmitoyl-CoA (n-C16:0CoA) → CoA + H+ + Hexadecanoate (n-C16:0)  (cytosol)

11. Fatty-acid-CoA ligase (hexadecenoate transport via vectoral Co-A coupling)
   ATP [cytosol] + CoA [cytosol] + H+ [periplasm] + Hexadecenoate (n-C16:1) [periplasm] → AMP [cytosol] + H+ [cytosol] + Hexadecenoyl-CoA (n-C16:1CoA) [cytosol] + Diphosphate [cytosol]
   Genes: bin2_SPAdes_re_assembly_contigs_fa_102 or bin2_SPAdes_re_assembly_contigs_fa_93

12. Fatty-acid-CoA thioesterase (hexadecenoate)
   H2O + Hexadecenoyl-CoA (n-C16:1CoA) → CoA + H+ + Hexadecenoate (n-C16:1)  (cytosol)

13. Fatty-acid-CoA ligase (octadecanoate transport via vectoral Co-A coupling)
   ATP [cytosol] + CoA [cytosol] + H+ [periplasm] + Octadecanoate (n-C18:0) [periplasm] → AMP [cytosol] + H+ [cytosol] + Diphosphate [cytosol] + Stearoyl-CoA (n-C18:0CoA) [cytosol]
   Genes: bin2_SPAdes_re_assembly_contigs_fa_102 or bin2_SPAdes_re_assembly_contigs_fa_93

14. Fatty-acid-CoA thioesterase (octadecanoate), EC 3.1.2.2
   H2O + Stearoyl-CoA (n-C18:0CoA) → CoA + H+ + Octadecanoate (n-C18:0)  (cytosol)

15. Fatty-acid-CoA ligase (octadecenoate transport via vectoral Co-A coupling)
   ATP [cytosol] + CoA [cytosol] + H+ [periplasm] + Octadecenoate (n-C18:1) [periplasm] → AMP [cytosol] + H+ [cytosol] + Octadecenoyl-CoA (n-C18:1CoA) [cytosol] + Diphosphate [cytosol]
   Genes: bin2_SPAdes_re_assembly_contigs_fa_102 or bin2_SPAdes_re_assembly_contigs_fa_93

16. Fatty-acid-CoA ligase (hexanoate transport via vectoral Co-A coupling)
   ATP [cytosol] + CoA [cytosol] + H+ [periplasm] + Hexanoate (n-C6:0) [periplasm] → AMP [cytosol] + H+ [cytosol] + Hexanoyl-CoA (n-C6:0CoA) [cytosol] + Diphosphate [cytosol]
   Genes: bin2_SPAdes_re_assembly_contigs_fa_102 or bin2_SPAdes_re_assembly_contigs_fa_93

17. Fatty-acid-CoA ligase (octanoate transport via vectoral Co-A coupling)
   ATP [cytosol] + CoA [cytosol] + H+ [periplasm] + Octanoate (n-C8:0) [periplasm] → AMP [cytosol] + H+ [cytosol] + Octanoyl-CoA (n-C8:0CoA) [cytosol] + Diphosphate [cytosol]
   Genes: bin2_SPAdes_re_assembly_contigs_fa_102 or bin2_SPAdes_re_assembly_contigs_fa_93

18. Fatty-acid-CoA thioesterase (octanoate)
   H2O + Octanoyl-CoA (n-C8:0CoA) → CoA + H+ + Octanoate (n-C8:0)  (cytosol)

19. UTP-glucose-1-phosphate uridylyltransferase (irreversible), EC 2.7.7.64, 2.7.7.9
   D-Glucose 1-phosphate + H+ + UTP → Diphosphate + UDPglucose  (cytosol)

20. UDP-N-acetylenolpyruvoylglucosamine reductase, EC 1.3.1.98
   H+ + NADPH + UDP-N-acetyl-3-O-(1-carboxyvinyl)-D-glucosamine → NADP+ + UDP-N-acetylmuramate  (cytosol)

21. Undecaprenyl-diphosphatase
   H2O + Undecaprenyl diphosphate → H+ + Phosphate + Undecaprenyl phosphate  (cytosol)

22. Phospho-N-acetylmuramoyl-pentapeptide-transferase (meso-2,6-diaminopimelate), EC 2.7.8.13
   Undecaprenyl phosphate + UDP-N-acetylmuramoyl-L-alanyl-D-glutamyl-meso-2,6-diaminopimeloyl-D-alanyl-D-alanine → Undecaprenyl-diphospho-N-acetylmuramoyl-L-alanyl-D-glutamyl-meso-2,6-diaminopimeloyl-D-alanyl-D-alanine + UMP  (cytosol)

23. UDP-N-acetylglucosamine-N-acetylmuramyl-(pentapeptide)pyrophosphoryl-undecaprenol N-acetylglucosamine transferase, EC 2.4.1.227
   UDP-N-acetyl-D-glucosamine + Undecaprenyl-diphospho-N-acetylmuramoyl-L-alanyl-D-glutamyl-meso-2,6-diaminopimeloyl-D-alanyl-D-alanine → H+ + Undecaprenyl-diphospho-N-acetylmuramoyl-(N-acetylglucosamine)-L-ala-D-glu-meso-2,6-diaminopimeloyl-D-ala-D-ala + UDP  (cytosol)

24. UDP-N-acetylmuramoyl-L-alanyl-D-glutamyl-meso-2,6-diaminopimeloyl-D-alanyl-D-alanine synthetase, EC 6.3.2.10
   D-Alanyl-D-alanine + ATP + UDP-N-acetylmuramoyl-L-alanyl-D-gamma-glutamyl-meso-2,6-diaminopimelate → ADP + H+ + Phosphate + UDP-N-acetylmuramoyl-L-alanyl-D-glutamyl-meso-2,6-diaminopimeloyl-D-alanyl-D-alanine  (cytosol)

25. GDP-mannose phyrophosphatase, EC 3.6.1.-, 3.6.1.21
   GDP-D-mannose + H2O → GMP + 2 H+ + D-Mannose 1-phosphate  (cytosol)

26. Mannose-1-phosphate guanylyltransferase (GDP), EC 2.7.7.22
   GDP + H+ + D-Mannose 1-phosphate → GDP-D-mannose + Phosphate  (cytosol)
   Genes: bin2_SPAdes_re_assembly_contigs_fa_17 or bin2_SPAdes_re_assembly_contigs_fa_29

Boundary reactions, extracellular space, leaves the system: Undecaprenyl phosphate.